One subsystem of AGORA2 Escherichia coli KTE180, a genome-scale metabolic model of Escherichia coli KTE180, version 2.01: 3 reactions and 2 genes.

reaction | equation | compartment | EC | gene rule | PMID
6, 7-Dihydropteridine Reductase | 6,7-dihydrobiopterin + proton + Nicotinamide adenine dinucleotide - reduced => Nicotinamide adenine dinucleotide + 5,6,7,8-tetrahydrobiopterin | cytosol | 1.5.1.34 | WKY_RS20935 | -
GTP Cyclohydrolase I | GTP + Water => 7,8-dihydroneopterin 3-triphosphate(4-) + Formate + proton | cytosol | 3.5.4.16 | 1169404.3.2419_1.peg | -
NADPH:6, 7-Dihydropteridine Oxidoreductase Ec:1.5.1.34 | 6,7-dihydrobiopterin + proton + Nicotinamide adenine dinucleotide phosphate - reduced => Nicotinamide adenine dinucleotide phosphate + 5,6,7,8-tetrahydrobiopterin | cytosol | - | WKY_RS20935 | -

Genes: WKY_RS20935, 1169404.3.2419_1.peg

Subsystem: Tetrahydrobiopterin metabolism